One subsystem of AGORA 1.03 Capnocytophaga granulosa ATCC 51502, a genome-scale metabolic model of Capnocytophaga granulosa ATCC 51502: 3 reactions and 2 genes.

- H+ + Oxaloacetate -> CO2 + pyruvate in the cytosol. Oxaloacetate Decarboxylase (EC 1.1.1.38, 1.1.1.40, 4.1.1.3), encoded by g.32240.CDS.603.
- Isocitrate + NADP+ <-> oxalatosuccinate(3-) + H+ + NADPH in the cytosol. Isocitrate:NADP+ Oxidoreductase (Decarboxylating) Ec:1.1.1.42, encoded by g.32240.CDS.2246.
- oxalatosuccinate(3-) + H+ -> 2-Oxoglutarate + CO2 in the cytosol. Oxalosuccinate:NADP+ Oxidoreductase (Decarboxylating) Ec:1.1.1.42, encoded by g.32240.CDS.2246.

Subsystem: Unassigned